Lachnobacterium_bovis_C6A12_[LacbovC6A12_FD]-draft (thh32/MiMiC2): pentose phosphate pathway (partial)
Organism: Lachnobacterium bovis C6A12
9 reactions and 1 gene.

1. D-Fructose 6-phosphate:D-glyceraldehyde-3-phosphate glycolaldehyde transferase, EC 2.2.1.1
   D-fructose-6-phosphate + Glyceraldehyde3-phosphate <=> D-Xylulose5-phosphate + D-Erythrose4-phosphate  (cytosol)
   Genes: scaffold00007_99837_98923

2. Sedoheptulose-7-phosphate:D-glyceraldehyde-3-phosphate glycolaldehyde transferase, EC 2.2.1.1
   Glyceraldehyde3-phosphate + Sedoheptulose7-phosphate <=> ribose-5-phosphate + D-Xylulose5-phosphate  (cytosol)
   Genes: scaffold00007_99837_98923

3. sedoheptulose-7-phosphate:D-glyceraldehyde-3-phosphate glycolaldehydetransferase, EC 2.2.1.1
   ribose-5-phosphate + Aminofructose 6-phosphate <=> Sedoheptulose7-phosphate + Iminoerythrose 4-phosphate  (cytosol)
   Genes: scaffold00007_99837_98923

4. D-Sedoheptulose-7-phosphate:thiamin diphosphate glycolaldehydetransferase, EC 2.2.1.1
   TPP + Sedoheptulose7-phosphate <=> ribose-5-phosphate + 2-(1,2-Dihydroxyethyl)-TPP  (cytosol)
   Genes: scaffold00007_99837_98923

5. D-xylulose-5-phosphate:thiamin diphosphate glycolaldehydetransferase, EC 2.2.1.1
   TPP + D-Xylulose5-phosphate <=> Glyceraldehyde3-phosphate + 2-(1,2-Dihydroxyethyl)-TPP  (cytosol)
   Genes: scaffold00007_99837_98923

6. Sedoheptulose-7-phosphate:D-glyceraldehyde-3-phosphate glycolaldehyde transferase, EC 2.2.1.1
   Glyceraldehyde3-phosphate + Sedoheptulose7-phosphate <=> D-Xylulose5-phosphate + alpha-D-Ribose 5-phosphate  (cytosol)
   Genes: scaffold00007_99837_98923

7. beta-D-Fructose 6-phosphate:D-glyceraldehyde-3-phosphate glycolaldehyde transferase, EC 2.2.1.1
   Glyceraldehyde3-phosphate + 6-O-phosphonato-beta-D-fructofuranose <=> D-Xylulose5-phosphate + D-Erythrose4-phosphate  (cytosol)
   Genes: scaffold00007_99837_98923

8. sedoheptulose-7-phosphate:D-glyceraldehyde-3-phosphate glycolaldehydetransferase, EC 2.2.1.1
   Aminofructose 6-phosphate + alpha-D-Ribose 5-phosphate <=> Sedoheptulose7-phosphate + Iminoerythrose 4-phosphate  (cytosol)
   Genes: scaffold00007_99837_98923

9. D-Sedoheptulose-7-phosphate:thiamin diphosphate glycolaldehydetransferase, EC 2.2.1.1
   TPP + Sedoheptulose7-phosphate <=> 2-(1,2-Dihydroxyethyl)-TPP + alpha-D-Ribose 5-phosphate  (cytosol)
   Genes: scaffold00007_99837_98923